# Biosynthesis of amino acids - Pseudoduganella flava
KEGG pathway mfla01230
Organism: Pseudoduganella flava (Prokaryotes > Bacteria > Betaproteobacteria > Pseudoduganella)
The steps and any description are KEGG's general ones. This genome's genes are matched to them by orthology.
Class: Pathway map

Valine/isoleucine biosynthesis, pyruvate => valine / 2-oxobutanoate => isoleucine (module M00019, complete in this genome)
1. Pyruvate => (S)-2-Acetolactate. (S)-2-Acetolactate + CO2 <=> 2 Pyruvate (R00226, EC 2.2.1.6). Catalysed by acetolactate synthase I/II/III large subunit: GO485_01865, GO485_07345, GO485_20920; acetolactate synthase I/III small subunit: ilvN (GO485_07340).
2. (S)-2-Acetolactate <=> 3-Hydroxy-3-methyl-2-oxobutanoic acid (R05071, EC 1.1.1.86). Catalysed by ketol-acid reductoisomerase: ilvC (GO485_07335).
3. 3-Hydroxy-3-methyl-2-oxobutanoic acid => (R)-2,3-Dihydroxy-3-methylbutanoate. (R)-2,3-Dihydroxy-3-methylbutanoate + NADP+ <=> 3-Hydroxy-3-methyl-2-oxobutanoic acid + NADPH + H+ (R04440, EC 1.1.1.86). Catalysed by ketol-acid reductoisomerase: ilvC.
  Alternative to steps 2-3: (S)-2-Acetolactate => (R)-2,3-Dihydroxy-3-methylbutanoate. (R)-2,3-Dihydroxy-3-methylbutanoate + NADP+ <=> (S)-2-Acetolactate + NADPH + H+ (R04439, EC 1.1.1.86). Catalysed by ketol-acid reductoisomerase: ilvC.
4. (R)-2,3-Dihydroxy-3-methylbutanoate => 3-Methyl-2-oxobutanoic acid. (R)-2,3-Dihydroxy-3-methylbutanoate <=> 3-Methyl-2-oxobutanoic acid + H2O (R04441, EC 4.2.1.9). Catalysed by dihydroxy-acid dehydratase: ilvD (GO485_10335).
5. 3-Methyl-2-oxobutanoic acid <=> L-Valine. L-Valine + 2-Oxoglutarate <=> 3-Methyl-2-oxobutanoic acid + L-Glutamate (R01214, EC 2.6.1.42). Catalysed by branched-chain amino acid aminotransferase: GO485_05695.
6. New starting compound: 2-Oxobutanoate => (S)-2-Aceto-2-hydroxybutanoate. Pyruvate + 2-Oxobutanoate <=> (S)-2-Aceto-2-hydroxybutanoate + CO2 (R08648, EC 2.2.1.6). Catalysed by acetolactate synthase I/II/III large subunit: GO485_01865, GO485_07345, GO485_20920; acetolactate synthase I/III small subunit: ilvN.
7. (S)-2-Aceto-2-hydroxybutanoate <=> (R)-3-Hydroxy-3-methyl-2-oxopentanoate (R05069, EC 1.1.1.86). Catalysed by ketol-acid reductoisomerase: ilvC.
8. (R)-3-Hydroxy-3-methyl-2-oxopentanoate => (R)-2,3-Dihydroxy-3-methylpentanoate. (R)-2,3-Dihydroxy-3-methylpentanoate + NADP+ <=> (R)-3-Hydroxy-3-methyl-2-oxopentanoate + NADPH + H+ (R05068, EC 1.1.1.86). Catalysed by ketol-acid reductoisomerase: ilvC.
9. (R)-2,3-Dihydroxy-3-methylpentanoate => (S)-3-Methyl-2-oxopentanoic acid. (R)-2,3-Dihydroxy-3-methylpentanoate <=> (S)-3-Methyl-2-oxopentanoic acid + H2O (R05070, EC 4.2.1.9). Catalysed by dihydroxy-acid dehydratase: ilvD.
10. (S)-3-Methyl-2-oxopentanoic acid <=> L-Isoleucine. L-Isoleucine + 2-Oxoglutarate <=> (S)-3-Methyl-2-oxopentanoic acid + L-Glutamate (R02199, EC 2.6.1.42). Catalysed by branched-chain amino acid aminotransferase: GO485_05695.

Lysine biosynthesis, succinyl-DAP pathway, aspartate => lysine (module M00016, complete in this genome)
1. L-Aspartate => 4-Phospho-L-aspartate. ATP + L-Aspartate <=> ADP + 4-Phospho-L-aspartate (R00480, EC 2.7.2.4). Catalysed by aspartate kinase: GO485_26905.
2. 4-Phospho-L-aspartate => L-Aspartate 4-semialdehyde. L-Aspartate 4-semialdehyde + Orthophosphate + NADP+ <=> 4-Phospho-L-aspartate + NADPH + H+ (R02291, EC 1.2.1.11). Catalysed by aspartate-semialdehyde dehydrogenase: asd (GO485_08605).
3. L-Aspartate 4-semialdehyde => (2S,4S)-4-Hydroxy-2,3,4,5-tetrahydrodipicolinate. L-Aspartate 4-semialdehyde + Pyruvate <=> (2S,4S)-4-Hydroxy-2,3,4,5-tetrahydrodipicolinate + H2O (R10147, EC 4.3.3.7). Catalysed by 4-hydroxy-tetrahydrodipicolinate synthase: GO485_08835.
4. (2S,4S)-4-Hydroxy-2,3,4,5-tetrahydrodipicolinate => 2,3,4,5-Tetrahydrodipicolinate. 2,3,4,5-Tetrahydrodipicolinate + NAD+ + H2O <=> (2S,4S)-4-Hydroxy-2,3,4,5-tetrahydrodipicolinate + NADH + H+ (R04198, EC 1.17.1.8). Catalysed by 4-hydroxy-tetrahydrodipicolinate reductase: dapB (GO485_13560). Alternatively: 2,3,4,5-Tetrahydrodipicolinate + NADP+ + H2O <=> (2S,4S)-4-Hydroxy-2,3,4,5-tetrahydrodipicolinate + NADPH + H+ (R04199, EC 1.17.1.8). Catalysed by 4-hydroxy-tetrahydrodipicolinate reductase: dapB.
5. 2,3,4,5-Tetrahydrodipicolinate => N-Succinyl-2-L-amino-6-oxoheptanedioate. Succinyl-CoA + 2,3,4,5-Tetrahydrodipicolinate + H2O <=> CoA + N-Succinyl-2-L-amino-6-oxoheptanedioate (R04365, EC 2.3.1.117). Catalysed by 2,3,4,5-tetrahydropyridine-2,6-dicarboxylate N-succinyltransferase: dapD (GO485_06755).
6. N-Succinyl-2-L-amino-6-oxoheptanedioate => N-Succinyl-LL-2,6-diaminoheptanedioate. N-Succinyl-LL-2,6-diaminoheptanedioate + 2-Oxoglutarate <=> N-Succinyl-2-L-amino-6-oxoheptanedioate + L-Glutamate (R04475, EC 2.6.1.17). Catalysed by N-succinyldiaminopimelate aminotransferase: GO485_06750.
7. N-Succinyl-LL-2,6-diaminoheptanedioate => LL-2,6-Diaminoheptanedioate. N-Succinyl-LL-2,6-diaminoheptanedioate + H2O <=> Succinate + LL-2,6-Diaminoheptanedioate (R02734, EC 3.5.1.18). Catalysed by succinyl-diaminopimelate desuccinylase: dapE (GO485_06785), GO485_21595.
8. LL-2,6-Diaminoheptanedioate <=> meso-2,6-Diaminoheptanedioate (R02735, EC 5.1.1.7). Catalysed by diaminopimelate epimerase: dapF (GO485_17630).
9. meso-2,6-Diaminoheptanedioate => L-Lysine. meso-2,6-Diaminoheptanedioate <=> L-Lysine + CO2 (R00451, EC 4.1.1.20). Catalysed by diaminopimelate decarboxylase: GO485_16915, lysA (GO485_18410).

Histidine biosynthesis, PRPP => histidine (module M00026, complete in this genome)
1. 5-Phospho-alpha-D-ribose 1-diphosphate => 1-(5-Phospho-D-ribosyl)-ATP. 1-(5-Phospho-D-ribosyl)-ATP + Diphosphate <=> ATP + 5-Phospho-alpha-D-ribose 1-diphosphate (R01071, EC 2.4.2.17). Catalysed by ATP phosphoribosyltransferase: GO485_15115; ATP phosphoribosyltransferase regulatory subunit: GO485_07720.
2. 1-(5-Phospho-D-ribosyl)-ATP => Phosphoribosyl-AMP. 1-(5-Phospho-D-ribosyl)-ATP + H2O <=> Phosphoribosyl-AMP + Diphosphate (R04035, EC 3.6.1.31). Catalysed by phosphoribosyl-ATP pyrophosphohydrolase: GO485_15070.
3. Phosphoribosyl-AMP => 5-(5-Phospho-D-ribosylaminoformimino)-1-(5-phosphoribosyl)-imidazole-4-carboxamide. Phosphoribosyl-AMP + H2O <=> 5-(5-Phospho-D-ribosylaminoformimino)-1-(5-phosphoribosyl)-imidazole-4-carboxamide (R04037, EC 3.5.4.19). Catalysed by phosphoribosyl-AMP cyclohydrolase: hisI (GO485_15075).
4. 5-(5-Phospho-D-ribosylaminoformimino)-1-(5-phosphoribosyl)-imidazole-4-carboxamide <=> N-(5'-Phospho-D-1'-ribulosylformimino)-5-amino-1-(5''-phospho-D-ribosyl)-4-imidazolecarboxamide (R04640, EC 5.3.1.16). Catalysed by phosphoribosylformimino-5-aminoimidazole carboxamide ribotide isomerase: hisA (GO485_15085).
5. N-(5'-Phospho-D-1'-ribulosylformimino)-5-amino-1-(5''-phospho-D-ribosyl)-4-imidazolecarboxamide => D-erythro-1-(Imidazol-4-yl)glycerol 3-phosphate. N-(5'-Phospho-D-1'-ribulosylformimino)-5-amino-1-(5''-phospho-D-ribosyl)-4-imidazolecarboxamide + L-Glutamine <=> D-erythro-1-(Imidazol-4-yl)glycerol 3-phosphate + 1-(5'-Phosphoribosyl)-5-amino-4-imidazolecarboxamide + L-Glutamate (R04558, EC 4.3.2.10). Catalysed by imidazole glycerol-phosphate synthase subunit HisF: hisF (GO485_15080); imidazole glycerol-phosphate synthase subunit HisH: hisH (GO485_15090).
6. D-erythro-1-(Imidazol-4-yl)glycerol 3-phosphate => 3-(Imidazol-4-yl)-2-oxopropyl phosphate. D-erythro-1-(Imidazol-4-yl)glycerol 3-phosphate <=> 3-(Imidazol-4-yl)-2-oxopropyl phosphate + H2O (R03457, EC 4.2.1.19). Catalysed by imidazoleglycerol-phosphate dehydratase: hisB (GO485_15095).
7. 3-(Imidazol-4-yl)-2-oxopropyl phosphate => L-Histidinol phosphate. L-Histidinol phosphate + 2-Oxoglutarate <=> 3-(Imidazol-4-yl)-2-oxopropyl phosphate + L-Glutamate (R03243, EC 2.6.1.9). Catalysed by histidinol-phosphate aminotransferase: GO485_15100, GO485_23260.
8. L-Histidinol phosphate => L-Histidinol. L-Histidinol phosphate + H2O <=> L-Histidinol + Orthophosphate (R03013, EC 3.1.3.15). Catalysed by histidinol-phosphatase: hisN (GO485_05805); histidinol-phosphatase: GO485_13050.
9. L-Histidinol => L-Histidinal. L-Histidinol + NAD+ <=> L-Histidinal + NADH + H+ (R03012, EC 1.1.1.23). Catalysed by histidinol dehydrogenase: hisD (GO485_15110).
10. L-Histidinal => L-Histidine. L-Histidinal + H2O + NAD+ <=> L-Histidine + NADH + H+ (R01163, EC 1.1.1.23). Catalysed by histidinol dehydrogenase: hisD.

Shikimate pathway, phosphoenolpyruvate + erythrose-4P => chorismate (module M00022, complete in this genome)
1. Phosphoenolpyruvate + D-Erythrose 4-phosphate => 2-Dehydro-3-deoxy-D-arabino-heptonate 7-phosphate. Phosphoenolpyruvate + D-Erythrose 4-phosphate + H2O <=> 2-Dehydro-3-deoxy-D-arabino-heptonate 7-phosphate + Orthophosphate (R01826, EC 2.5.1.54). Catalysed by 3-deoxy-7-phosphoheptulonate synthase: GO485_11355, aroG (GO485_22005).
2. 2-Dehydro-3-deoxy-D-arabino-heptonate 7-phosphate => 3-Dehydroquinate. 2-Dehydro-3-deoxy-D-arabino-heptonate 7-phosphate <=> 3-Dehydroquinate + Orthophosphate (R03083, EC 4.2.3.4). Catalysed by 3-dehydroquinate synthase: GO485_01490; shikimate kinase / 3-dehydroquinate synthase: aroB (GO485_18460).
3. 3-Dehydroquinate => 3-Dehydroshikimate. 3-Dehydroquinate <=> 3-Dehydroshikimate + H2O (R03084, EC 4.2.1.10). Catalysed by 3-dehydroquinate dehydratase II: aroQ (GO485_11935).
4. 3-Dehydroshikimate => Shikimate. Shikimate + NADP+ <=> 3-Dehydroshikimate + NADPH + H+ (R02413, EC 1.1.1.25). Catalysed by shikimate dehydrogenase: aroE (GO485_11895).
5. Shikimate => Shikimate 3-phosphate. ATP + Shikimate <=> ADP + Shikimate 3-phosphate (R02412, EC 2.7.1.71). Catalysed by shikimate kinase / 3-dehydroquinate synthase: aroB.
6. Shikimate 3-phosphate => 5-O-(1-Carboxyvinyl)-3-phosphoshikimate. Phosphoenolpyruvate + Shikimate 3-phosphate <=> Orthophosphate + 5-O-(1-Carboxyvinyl)-3-phosphoshikimate (R03460, EC 2.5.1.19). Catalysed by 3-phosphoshikimate 1-carboxyvinyltransferase: aroA (GO485_23270).
7. 5-O-(1-Carboxyvinyl)-3-phosphoshikimate => Chorismate. 5-O-(1-Carboxyvinyl)-3-phosphoshikimate <=> Chorismate + Orthophosphate (R01714, EC 4.2.3.5). Catalysed by chorismate synthase: aroC (GO485_00100).

Tryptophan biosynthesis, chorismate => tryptophan (module M00023, complete in this genome)
1. Chorismate => Anthranilate. Chorismate + Ammonia <=> Anthranilate + Pyruvate + H2O (R00985, EC 4.1.3.27). Catalysed by anthranilate synthase component I: GO485_19705; anthranilate synthase component II: GO485_19700. Alternatively: Chorismate + L-Glutamine <=> Anthranilate + Pyruvate + L-Glutamate (R00986, EC 4.1.3.27). Catalysed by anthranilate synthase component I: GO485_19705; anthranilate synthase component II: GO485_19700.
2. Anthranilate => N-(5-Phospho-D-ribosyl)anthranilate. N-(5-Phospho-D-ribosyl)anthranilate + Diphosphate <=> Anthranilate + 5-Phospho-alpha-D-ribose 1-diphosphate (R01073, EC 2.4.2.18). Catalysed by anthranilate phosphoribosyltransferase: trpD (GO485_19695).
3. N-(5-Phospho-D-ribosyl)anthranilate <=> 1-(2-Carboxyphenylamino)-1-deoxy-D-ribulose 5-phosphate (R03509, EC 5.3.1.24). Catalysed by phosphoribosylanthranilate isomerase: GO485_08570.
4. 1-(2-Carboxyphenylamino)-1-deoxy-D-ribulose 5-phosphate => Indoleglycerol phosphate. 1-(2-Carboxyphenylamino)-1-deoxy-D-ribulose 5-phosphate <=> Indoleglycerol phosphate + CO2 + H2O (R03508, EC 4.1.1.48). Catalysed by indole-3-glycerol phosphate synthase: trpC (GO485_19685).
5. Indoleglycerol phosphate => L-Tryptophan. L-Serine + Indoleglycerol phosphate <=> L-Tryptophan + D-Glyceraldehyde 3-phosphate + H2O (R02722, EC 4.2.1.20). Catalysed by tryptophan synthase alpha chain: GO485_08560; tryptophan synthase beta chain: trpB (GO485_08565).

Glycolysis, core module involving three-carbon compounds (module M00002, complete in this genome)
1. Glycerone phosphate <=> D-Glyceraldehyde 3-phosphate. D-Glyceraldehyde 3-phosphate <=> Glycerone phosphate (R01015, EC 5.3.1.1). Catalysed by triosephosphate isomerase (TIM): GO485_07175.
2. D-Glyceraldehyde 3-phosphate <=> 3-Phospho-D-glyceroyl phosphate. D-Glyceraldehyde 3-phosphate + Orthophosphate + NAD+ <=> 3-Phospho-D-glyceroyl phosphate + NADH + H+ (R01061, EC 1.2.1.12). Catalysed by glyceraldehyde 3-phosphate dehydrogenase (phosphorylating): gap (GO485_21960).
3. 3-Phospho-D-glyceroyl phosphate <=> 3-Phospho-D-glycerate. ATP + 3-Phospho-D-glycerate <=> ADP + 3-Phospho-D-glyceroyl phosphate (R01512, EC 2.7.2.3). Catalysed by phosphoglycerate kinase: pgk (GO485_12895).
4. 3-Phospho-D-glycerate <=> 2-Phospho-D-glycerate. 2-Phospho-D-glycerate <=> 3-Phospho-D-glycerate (R01518, EC 5.4.2.11). Catalysed by 2,3-bisphosphoglycerate-dependent phosphoglycerate mutase: gpmA (GO485_17490); 2,3-bisphosphoglycerate-dependent phosphoglycerate mutase: GO485_20360.
5. 2-Phospho-D-glycerate <=> Phosphoenolpyruvate. 2-Phospho-D-glycerate <=> Phosphoenolpyruvate + H2O (R00658, EC 4.2.1.11). Catalysed by enolase 1/2/3: GO485_08920.
6. Phosphoenolpyruvate => Pyruvate. ATP + Pyruvate <=> ADP + Phosphoenolpyruvate (R00200, EC 2.7.1.40). Catalysed by pyruvate kinase: pyk (GO485_12890).

Threonine biosynthesis, aspartate => homoserine => threonine (module M00018, complete in this genome)
1. L-Aspartate => 4-Phospho-L-aspartate. Reaction R00480 (GO485_26905), as in step 1 of module M00016.
2. 4-Phospho-L-aspartate => L-Aspartate 4-semialdehyde. Reaction R02291 (asd), as in step 2 of module M00016.
3. L-Aspartate 4-semialdehyde => L-Homoserine. L-Homoserine + NAD+ <=> L-Aspartate 4-semialdehyde + NADH + H+ (R01773, EC 1.1.1.3). Catalysed by homoserine dehydrogenase: GO485_08345. Alternatively: L-Homoserine + NADP+ <=> L-Aspartate 4-semialdehyde + NADPH + H+ (R01775, EC 1.1.1.3). Catalysed by homoserine dehydrogenase: GO485_08345.
4. L-Homoserine => O-Phospho-L-homoserine. ATP + L-Homoserine <=> ADP + O-Phospho-L-homoserine (R01771, EC 2.7.1.39). Catalysed by homoserine kinase type II: GO485_20495.
5. O-Phospho-L-homoserine => L-Threonine. O-Phospho-L-homoserine + H2O <=> L-Threonine + Orthophosphate (R01466, EC 4.2.3.1). Catalysed by threonine synthase: GO485_01555.

Pentose phosphate pathway, non-oxidative phase, fructose-6P => ribose-5P (module M00007, complete in this genome)
1. D-Fructose 6-phosphate + D-Glyceraldehyde 3-phosphate <=> D-Erythrose 4-phosphate + D-Xylulose 5-phosphate (R01067, EC 2.2.1.1). Catalysed by transketolase: tkt (GO485_21955).
2. D-Erythrose 4-phosphate + D-Fructose 6-phosphate <=> Sedoheptulose 7-phosphate + D-Glyceraldehyde 3-phosphate. Sedoheptulose 7-phosphate + D-Glyceraldehyde 3-phosphate <=> D-Erythrose 4-phosphate + D-Fructose 6-phosphate (R08575, EC 2.2.1.2). Catalysed by transaldolase: tal (GO485_09245).
3. Sedoheptulose 7-phosphate + D-Glyceraldehyde 3-phosphate <=> D-Ribose 5-phosphate + D-Xylulose 5-phosphate (R01641, EC 2.2.1.1). Catalysed by transketolase: tkt.
4. D-Xylulose 5-phosphate <=> D-Ribulose 5-phosphate. D-Ribulose 5-phosphate <=> D-Xylulose 5-phosphate (R01529, EC 5.1.3.1). Catalysed by ribulose-phosphate 3-epimerase: GO485_19715.
5. D-Ribulose 5-phosphate <=> D-Ribose 5-phosphate. D-Ribose 5-phosphate <=> D-Ribulose 5-phosphate (R01056, EC 5.3.1.6). Catalysed by ribose 5-phosphate isomerase A: rpiA (GO485_09085).

Serine biosynthesis, glycerate-3P => serine (module M00020, complete in this genome)
1. 3-Phospho-D-glycerate <=> 3-Phosphonooxypyruvate. 3-Phospho-D-glycerate + NAD+ <=> 3-Phosphonooxypyruvate + NADH + H+ (R01513, EC 1.1.1.95). Catalysed by D-3-phosphoglycerate dehydrogenase / 2-oxoglutarate reductase: GO485_14780.
2. 3-Phosphonooxypyruvate <=> O-Phospho-L-serine. O-Phospho-L-serine + 2-Oxoglutarate <=> 3-Phosphonooxypyruvate + L-Glutamate (R04173, EC 2.6.1.52). Catalysed by phosphoserine aminotransferase: serC (GO485_23250).
3. O-Phospho-L-serine => L-Serine. O-Phospho-L-serine + H2O <=> L-Serine + Orthophosphate (R00582, EC 3.1.3.3). Catalysed by phosphoserine phosphatase: serB (GO485_29705).

Phenylalanine biosynthesis, chorismate => phenylpyruvate => phenylalanine (module M00024, complete in this genome)
1. Chorismate <=> Prephenate (R01715, EC 5.4.99.5). Catalysed by chorismate mutase / prephenate dehydratase: pheA (GO485_23255).
2. Prephenate => Phenylpyruvate. Prephenate <=> Phenylpyruvate + H2O + CO2 (R01373, EC 4.2.1.51). Catalysed by chorismate mutase / prephenate dehydratase: pheA.
3. Phenylpyruvate => L-Phenylalanine. L-Phenylalanine + 2-Oxoglutarate <=> Phenylpyruvate + L-Glutamate (R00694, EC 2.6.1.1, 2.6.1.57, 2.6.1.9). Catalysed by aspartate aminotransferase: GO485_27850; histidinol-phosphate aminotransferase: GO485_15100, GO485_23260; aromatic-amino-acid transaminase: GO485_07690.

Tyrosine biosynthesis, chorismate => HPP => tyrosine (module M00025, complete in this genome)
1. Chorismate => Prephenate. Reaction R01715 (pheA), as in step 1 of module M00024.
2. Prephenate => 3-(4-Hydroxyphenyl)pyruvate. Prephenate + NAD+ <=> 3-(4-Hydroxyphenyl)pyruvate + CO2 + NADH + H+ (R01728, EC 1.3.1.12). Catalysed by prephenate dehydrogenase: GO485_23265.
3. 3-(4-Hydroxyphenyl)pyruvate => L-Tyrosine. L-Tyrosine + 2-Oxoglutarate <=> 3-(4-Hydroxyphenyl)pyruvate + L-Glutamate (R00734, EC 2.6.1.1, 2.6.1.57, 2.6.1.9). Catalysed by aspartate aminotransferase: GO485_27850; histidinol-phosphate aminotransferase: GO485_15100, GO485_23260; aromatic-amino-acid transaminase: GO485_07690.

Citrate cycle, first carbon oxidation, oxaloacetate => 2-oxoglutarate (module M00010, complete in this genome)
1. Oxaloacetate + Acetyl-CoA => Citrate. Citrate + CoA <=> Acetyl-CoA + H2O + Oxaloacetate (R00351, EC 2.3.3.1, 2.3.3.5). Catalysed by citrate synthase: gltA (GO485_07945); 2-methylcitrate synthase: prpC (GO485_24100).
2. Citrate => Isocitrate. Citrate <=> cis-Aconitate + H2O (R01325, EC 4.2.1.3). Catalysed by aconitate hydratase A / 2-methylisocitrate dehydratase: acnA (GO485_07995). Then: Isocitrate <=> cis-Aconitate + H2O (R01900, EC 4.2.1.3). Catalysed by aconitate hydratase A / 2-methylisocitrate dehydratase: acnA. Alternatively: Citrate <=> Isocitrate (R01324, EC 4.2.1.3). Catalysed by aconitate hydratase A / 2-methylisocitrate dehydratase: acnA.
3. Isocitrate => 2-Oxoglutarate. Isocitrate + NADP+ <=> Oxalosuccinate + NADPH + H+ (R01899, EC 1.1.1.42). Catalysed by isocitrate dehydrogenase: GO485_15890, GO485_24025. Then: Oxalosuccinate <=> 2-Oxoglutarate + CO2 (R00268, EC 1.1.1.42). Catalysed by isocitrate dehydrogenase: GO485_15890, GO485_24025. Alternatively: Isocitrate + NADP+ <=> 2-Oxoglutarate + CO2 + NADPH + H+ (R00267, EC 1.1.1.42). Catalysed by isocitrate dehydrogenase: GO485_15890, GO485_24025.

Proline biosynthesis, glutamate => proline (module M00015, complete in this genome)
1. L-Glutamate => L-Glutamyl 5-phosphate. ATP + L-Glutamate <=> ADP + L-Glutamyl 5-phosphate (R00239, EC 2.7.2.11). Catalysed by glutamate 5-kinase: GO485_21780.
2. L-Glutamyl 5-phosphate => L-Glutamate 5-semialdehyde. L-Glutamate 5-semialdehyde + Orthophosphate + NADP+ <=> L-Glutamyl 5-phosphate + NADPH + H+ (R03313, EC 1.2.1.41). Catalysed by glutamate-5-semialdehyde dehydrogenase: GO485_13475.
3. L-Glutamate 5-semialdehyde => (S)-1-Pyrroline-5-carboxylate. L-Glutamate 5-semialdehyde <=> (S)-1-Pyrroline-5-carboxylate + H2O (R03314). Non-enzymatic.
4. (S)-1-Pyrroline-5-carboxylate => L-Proline. L-Proline + NADP+ <=> (S)-1-Pyrroline-5-carboxylate + NADPH + H+ (R01251, EC 1.5.1.2). Catalysed by pyrroline-5-carboxylate reductase: GO485_20635.

Arginine biosynthesis, ornithine => arginine (module M00844, complete in this genome)
1. Carbamoyl phosphate + L-Ornithine => L-Citrulline. Carbamoyl phosphate + L-Ornithine <=> Orthophosphate + L-Citrulline (R01398, EC 2.1.3.3). Catalysed by ornithine carbamoyltransferase: argF (GO485_24395).
2. L-Citrulline + L-Aspartate => N-(L-Arginino)succinate. ATP + L-Citrulline + L-Aspartate <=> AMP + Diphosphate + N-(L-Arginino)succinate (R01954, EC 6.3.4.5). Catalysed by argininosuccinate synthase: GO485_24385.
3. N-(L-Arginino)succinate => L-Arginine + Fumarate. N-(L-Arginino)succinate <=> Fumarate + L-Arginine (R01086, EC 4.3.2.1). Catalysed by argininosuccinate lyase: argH (GO485_12185).

Cysteine biosynthesis, serine => cysteine (module M00021, complete in this genome)
1. L-Serine => O-Acetyl-L-serine. L-Serine + Acetyl-CoA <=> O-Acetyl-L-serine + CoA (R00586, EC 2.3.1.30). Catalysed by serine O-acetyltransferase: GO485_05135, GO485_23900, cysE (GO485_26805).
2. O-Acetyl-L-serine + Hydrogen sulfide => L-Cysteine. O-Acetyl-L-serine + Hydrogen sulfide <=> L-Cysteine + Acetate (R00897, EC 2.5.1.47). Catalysed by cysteine synthase: cysK (GO485_12800).

Cysteine biosynthesis, homocysteine + serine => cysteine (module M00338, complete in this genome)
1. L-Serine + L-Homocysteine => L-Cystathionine. L-Serine + L-Homocysteine <=> L-Cystathionine + H2O (R01290, EC 4.2.1.22). Catalysed by cystathionine beta-synthase: GO485_11135, GO485_29310.
2. L-Cystathionine => L-Cysteine. L-Cystathionine + H2O <=> L-Cysteine + Ammonia + 2-Oxobutanoate (R01001, EC 4.4.1.1). Catalysed by cystathionine gamma-lyase: GO485_29305.

Methionine biosynthesis, aspartate => homoserine => methionine (module M00017, partly present)
1. L-Aspartate => 4-Phospho-L-aspartate. Reaction R00480 (GO485_26905), as in step 1 of module M00016.
2. 4-Phospho-L-aspartate => L-Aspartate 4-semialdehyde. Reaction R02291 (asd), as in step 2 of module M00016.
3. L-Aspartate 4-semialdehyde => L-Homoserine. Reaction R01773 (GO485_08345), as in step 3 of module M00018. Alternatively: Reaction R01775 (GO485_08345), as in step 3 of module M00018.
4. L-Homoserine => O-Succinyl-L-homoserine. Succinyl-CoA + L-Homoserine <=> CoA + O-Succinyl-L-homoserine (R01777, EC 2.3.1.46). Catalysed by homoserine O-acetyltransferase/O-succinyltransferase: GO485_19980.
5. O-Succinyl-L-homoserine => L-Cystathionine. Reaction R03260. No gene is listed for this step.
6. From the product of step 3: L-Homoserine => O-Phospho-L-homoserine. Reaction R01771 (GO485_20495), as in step 4 of module M00018.
7. O-Phospho-L-homoserine => L-Cystathionine. Reaction R13363. No gene is listed for this step.
8. L-Cystathionine => L-Homocysteine. L-Cystathionine + H2O <=> L-Homocysteine + Ammonia + Pyruvate (R01286, EC 4.4.1.13). Catalysed by cysteine-S-conjugate beta-lyase: GO485_29655.
9. L-Homocysteine => L-Methionine. 5-Methyltetrahydrofolate + L-Homocysteine <=> Tetrahydrofolate + L-Methionine (R00946, EC 2.1.1.13). Catalysed by 5-methyltetrahydrofolate--homocysteine methyltransferase: metH (GO485_20180). Alternatively: 5-Methyltetrahydropteroyltri-L-glutamate + L-Homocysteine <=> Tetrahydropteroyltri-L-glutamate + L-Methionine (R04405, EC 2.1.1.14). Catalysed by 5-methyltetrahydropteroyltriglutamate--homocysteine methyltransferase: metE (GO485_16685).

Ornithine biosynthesis, glutamate => ornithine (module M00028, partly present)
1. L-Glutamate => N-Acetyl-L-glutamate. Acetyl-CoA + L-Glutamate <=> CoA + N-Acetyl-L-glutamate (R00259, EC 2.3.1.1). Catalysed by glutamate N-acetyltransferase / amino-acid N-acetyltransferase: argJ (GO485_21085); amino-acid N-acetyltransferase: GO485_09075.
2. N-Acetyl-L-glutamate => N-Acetyl-L-glutamate 5-phosphate. ATP + N-Acetyl-L-glutamate <=> ADP + N-Acetyl-L-glutamate 5-phosphate (R02649, EC 2.7.2.8). Catalysed by acetylglutamate kinase: argB (GO485_16390).
3. N-Acetyl-L-glutamate 5-phosphate => N-Acetyl-L-glutamate 5-semialdehyde. N-Acetyl-L-glutamate 5-semialdehyde + Orthophosphate + NADP+ <=> N-Acetyl-L-glutamate 5-phosphate + NADPH + H+ (R03443, EC 1.2.1.38). Catalysed by N-acetyl-gamma-glutamyl-phosphate reductase: GO485_20305.
4. N-Acetyl-L-glutamate 5-semialdehyde => N-Acetylornithine. Reaction R02283. No gene is listed for this step.
5. N-Acetylornithine => L-Ornithine. N-Acetylornithine + L-Glutamate <=> L-Ornithine + N-Acetyl-L-glutamate (R02282, EC 2.3.1.35). Catalysed by glutamate N-acetyltransferase / amino-acid N-acetyltransferase: argJ.

Isoleucine biosynthesis, pyruvate => 2-oxobutanoate (module M00535, partly present)
1. Pyruvate => (R)-2-Methylmalate. Reaction R07399. No gene is listed for this step.
2. (R)-2-Methylmalate => 2-Methylmaleate. (R)-2-Methylmalate <=> 2-Methylmaleate + H2O (R03896, EC 4.2.1.35). Catalysed by 3-isopropylmalate/(R)-2-methylmalate dehydratase large subunit: leuC (GO485_08625); 3-isopropylmalate/(R)-2-methylmalate dehydratase small subunit: leuD (GO485_08615).
3. 2-Methylmaleate => D-erythro-3-Methylmalate. 2-Methylmaleate + H2O <=> D-erythro-3-Methylmalate (R03898, EC 4.2.1.35). Catalysed by 3-isopropylmalate/(R)-2-methylmalate dehydratase large subunit: leuC; 3-isopropylmalate/(R)-2-methylmalate dehydratase small subunit: leuD.
4. D-erythro-3-Methylmalate => 2-Oxobutanoate. 2-Oxobutanoate + CO2 + NADH + H+ <=> D-erythro-3-Methylmalate + NAD+ (R00994, EC 1.1.1.85). Catalysed by 3-isopropylmalate dehydrogenase: leuB (GO485_08610).

Formaldehyde assimilation, ribulose monophosphate pathway (module M00345, partly present)
1. D-Ribulose 5-phosphate + Formaldehyde <=> D-arabino-Hex-3-ulose 6-phosphate. Reaction R05338. No gene is listed for this step.
2. D-arabino-Hex-3-ulose 6-phosphate <=> D-Fructose 6-phosphate. Reaction R05339. No gene is listed for this step.
3. D-Fructose 6-phosphate <=> D-Fructose 1,6-bisphosphate. ATP + D-Fructose 6-phosphate <=> ADP + D-Fructose 1,6-bisphosphate (R00756, EC 2.7.1.11). Catalysed by ATP-dependent phosphofructokinase / diphosphate-dependent phosphofructokinase: GO485_02390, GO485_13020.
4. D-Fructose 1,6-bisphosphate <=> D-Glyceraldehyde 3-phosphate. D-Fructose 1,6-bisphosphate <=> Glycerone phosphate + D-Glyceraldehyde 3-phosphate (R01068, EC 4.1.2.13). Catalysed by fructose-bisphosphate aldolase, class II: GO485_12885.

Further reactions
  L-Threonine => 2-Oxobutanoate. L-Threonine <=> 2-Oxobutanoate + Ammonia (R00996, EC 4.3.1.19). Catalysed by threonine dehydratase: GO485_06585, ilvA (GO485_18670).
  L-Methionine => S-Adenosyl-L-methionine. Orthophosphate + Diphosphate + S-Adenosyl-L-methionine <=> ATP + L-Methionine + H2O (R00177, EC 2.5.1.6). Catalysed by S-adenosylmethionine synthetase: GO485_17645.
  S-Adenosyl-L-homocysteine => S-Ribosyl-L-homocysteine. S-Adenosyl-L-homocysteine + H2O <=> S-Ribosyl-L-homocysteine + Adenine (R00194, EC 3.2.2.9). Catalysed by adenosylhomocysteine nucleosidase: GO485_16070.
  Prephenate => L-Arogenate. Oxaloacetate + L-Arogenate <=> L-Aspartate + Prephenate (R01731, EC 2.6.1.57). Catalysed by aromatic-amino-acid transaminase: GO485_07690.
  L-Arogenate => L-Phenylalanine. L-Arogenate <=> L-Phenylalanine + H2O + CO2 (R00691, EC 4.2.1.51). Catalysed by chorismate mutase / prephenate dehydratase: pheA.
  D-Ribose 5-phosphate => 5-Phospho-alpha-D-ribose 1-diphosphate. ATP + D-Ribose 5-phosphate <=> AMP + 5-Phospho-alpha-D-ribose 1-diphosphate (R01049, EC 2.7.6.1). Catalysed by ribose-phosphate pyrophosphokinase: prs (GO485_00840), prs (GO485_05530), prs (GO485_18510).
  L-Aspartate 4-semialdehyde => L-2,4-Diaminobutanoate. L-Glutamate + L-Aspartate 4-semialdehyde <=> 2-Oxoglutarate + L-2,4-Diaminobutanoate (R06977, EC 2.6.1.76). Catalysed by diaminobutyrate-2-oxoglutarate transaminase: GO485_03150.
  3-Methyl-2-oxobutanoic acid => alpha-Isopropylmalate. alpha-Isopropylmalate + CoA <=> Acetyl-CoA + 3-Methyl-2-oxobutanoic acid + H2O (R01213, EC 2.3.3.13). Catalysed by 2-isopropylmalate synthase: GO485_07310, leuA (GO485_26310).
  alpha-Isopropylmalate => (2R,3S)-3-Isopropylmalate. (2R,3S)-3-Isopropylmalate <=> alpha-Isopropylmalate (R10170, EC 4.2.1.33). Catalysed by 3-isopropylmalate/(R)-2-methylmalate dehydratase large subunit: leuC; 3-isopropylmalate/(R)-2-methylmalate dehydratase small subunit: leuD.
  (2R,3S)-3-Isopropylmalate => 4-Methyl-2-oxopentanoate. (2R,3S)-3-Isopropylmalate + NAD+ <=> 4-Methyl-2-oxopentanoate + CO2 + NADH + H+ (R10052, EC 1.1.1.85). Catalysed by 3-isopropylmalate dehydrogenase: leuB.
  L-Aspartate <=> Oxaloacetate. L-Aspartate + 2-Oxoglutarate <=> Oxaloacetate + L-Glutamate (R00355, EC 2.6.1.1). Catalysed by aspartate aminotransferase: GO485_27850.
  L-Aspartate => L-Asparagine. ATP + L-Aspartate + L-Glutamine + H2O <=> AMP + Diphosphate + L-Asparagine + L-Glutamate (R00578, EC 6.3.5.4). Catalysed by asparagine synthase (glutamine-hydrolysing): GO485_16920, GO485_17065.
  L-Glutamate => L-Glutamine. ATP + L-Glutamate + Ammonia <=> ADP + Orthophosphate + L-Glutamine (R00253, EC 6.3.1.2). Catalysed by glutamine synthetase: GO485_13130.
  L-Glutamine => L-Glutamate. 2 L-Glutamate + NADP+ <=> L-Glutamine + 2-Oxoglutarate + NADPH + H+ (R00114, EC 1.4.1.13). Catalysed by glutamate synthase (NADPH) large chain: GO485_15175; glutamate synthase (NADPH) small chain: gltD (GO485_15170).
  L-Threonine <=> Glycine. L-Threonine <=> Glycine + Acetaldehyde (R00751, EC 4.1.2.48). Catalysed by threonine aldolase: ltaE (GO485_07380).
  Glycine <=> L-Serine. 5,10-Methylenetetrahydrofolate + Glycine + H2O <=> Tetrahydrofolate + L-Serine (R00945, EC 2.1.2.1). Catalysed by glycine hydroxymethyltransferase: GO485_24725.
  L-Serine => Pyruvate. L-Serine <=> Pyruvate + Ammonia (R00220, EC 4.3.1.17, 4.3.1.19). Catalysed by L-serine dehydratase: GO485_01560; threonine dehydratase: GO485_06585, ilvA.
  2-Oxoglutarate <=> L-Glutamate. L-Alanine + 2-Oxoglutarate <=> Pyruvate + L-Glutamate (R00258, EC 2.6.1.2). Catalysed by alanine-synthesizing transaminase: GO485_08350.
  (S)-1-Pyrroline-5-carboxylate => L-Proline. L-Proline + NAD+ <=> (S)-1-Pyrroline-5-carboxylate + NADH + H+ (R01248, EC 1.5.1.2). Catalysed by pyrroline-5-carboxylate reductase: GO485_20635.
  O-Phospho-L-serine => L-Cysteine. O-Phospho-L-serine + Hydrogen sulfide <=> L-Cysteine + Orthophosphate (R07274, EC 2.5.1.47). Catalysed by cysteine synthase: cysK.
  O-Acetyl-L-serine => S-Sulfo-L-cysteine. O-Acetyl-L-serine + Thiosulfate <=> S-Sulfo-L-cysteine + Acetate (R03132, EC 2.5.1.144). Catalysed by S-sulfo-L-cysteine synthase (O-acetyl-L-serine-dependent): cysM (GO485_23390).
  L-Histidinol => L-Histidine. L-Histidinol + 2 NAD+ + H2O <=> L-Histidine + 2 NADH + 2 H+ (R01158, EC 1.1.1.23). Catalysed by histidinol dehydrogenase: hisD.
  L-Leucine <=> 4-Methyl-2-oxopentanoate. L-Leucine + 2-Oxoglutarate <=> 4-Methyl-2-oxopentanoate + L-Glutamate (R01090, EC 2.6.1.42). Catalysed by branched-chain amino acid aminotransferase: GO485_05695.

Modules complete in this genome
  Valine/isoleucine biosynthesis, pyruvate => valine / 2-oxobutanoate => isoleucine (M00019)
  Serine biosynthesis, glycerate-3P => serine (M00020)
  Cysteine biosynthesis, serine => cysteine (M00021)
  Shikimate pathway, phosphoenolpyruvate + erythrose-4P => chorismate (M00022)
  Tryptophan biosynthesis, chorismate => tryptophan (M00023)
  Phenylalanine biosynthesis, chorismate => phenylpyruvate => phenylalanine (M00024)
  Tyrosine biosynthesis, chorismate => HPP => tyrosine (M00025)
  Histidine biosynthesis, PRPP => histidine (M00026)
  Cysteine biosynthesis, homocysteine + serine => cysteine (M00338)
  Citrate cycle, first carbon oxidation, oxaloacetate => 2-oxoglutarate (M00010)
  Glycolysis, core module involving three-carbon compounds (M00002)
  PRPP biosynthesis, ribose-5P => PRPP (M00005)
  Pentose phosphate pathway, non-oxidative phase, fructose-6P => ribose-5P (M00007)
  Proline biosynthesis, glutamate => proline (M00015)
  Lysine biosynthesis, succinyl-DAP pathway, aspartate => lysine (M00016)
  Threonine biosynthesis, aspartate => homoserine => threonine (M00018)
  Isoleucine biosynthesis, threonine => 2-oxobutanoate => isoleucine (M00570)
  Leucine biosynthesis, 2-oxoisovalerate => 2-oxoisocaproate (M00432)
  Arginine biosynthesis, ornithine => arginine (M00844)
